One subsystem of Path2Models BMID000000141646, a genome-scale metabolic model of Petrotoga mobilis (strain DSM 10674 / SJ95): 8 reactions and 10 genes.
The model assigns no subsystems; reactions are grouped by the KEGG pathway of their KEGG reaction, so a group may be only a fragment of its pathway. Arrows are two-way because the pipeline did not curate directions.

reaction | equation | compartment | EC | gene rule | PMID
Acetyl-CoA:acetyl-CoA C-acetyltransferase | CoA + acetoacetyl-CoA(4-) ⇌ 2 acetyl-CoA(4-) | intracellular | 2.3.1.16, 2.3.1.9 | Pmob_0515 | -
L-2-aminoadipate:2-oxoglutarate aminotransferase | 2-oxoglutarate + L-2-aminoadipate ⇌ 2-oxoadipate(2-) + L-glutamate | intracellular | 2.6.1.39 | Pmob_1584 | -
L-Lysine 2,3-aminomutase | L-lysinium(1+) ⇌ (3S)-3,6-diammoniohexanoate | intracellular | 5.4.3.2 | Pmob_1080 or MetaCyc_GH51_170_MONOMER or MetaCyc_GH51_1114_MONOMER | -
(3S)-3,6-Diaminohexanoate 5,6-aminomutase | (3S)-3,6-diammoniohexanoate ⇌ (3S,5S)-3,5-diammoniohexanoate | intracellular | 5.4.3.3 | Pmob_1084 or MetaCyc_GH51_1118_MONOMER | -
L-erythro-3,5-diaminohexanoate:NAD+ oxidoreductase (deaminating) | H(+) + NADH(2-) + NH4(+) + (5S)-5-amino-3-oxohexanoic acid zwitterion ⇌ (3S,5S)-3,5-diammoniohexanoate + H2O + NAD(+) | intracellular | 1.4.1.11, 1.4.1.- | MetaCyc_GH51_1113_MONOMER | -
(S)-3-Hydroxybutanoyl-CoA hydro-lyase | H2O + crotonoyl-CoA(4-) ⇌ (S)-3-hydroxybutanoyl-CoA(4-) | intracellular | 4.2.1.-, 4.2.1.116, 4.2.1.17, 4.2.1.55 | - | -
D-2,6-Diaminohexanoic acid 5,6-aminomutase | D-lysinium(1+) ⇌ 2,5-diammoniohexanoate | intracellular | 5.4.3.4 | MetaCyc_GH51_1118_MONOMER or MetaCyc_GH51_1204_MONOMER | -
L-3-Aminobutyryl-CoA ammonia-lyase | NH4(+) + crotonoyl-CoA(4-) ⇌ L-3-aminobutanoyl-CoA(3-) | intracellular | 4.3.1.14 | MetaCyc_GH51_1111_MONOMER | -

Subsystem: Lysine degradation